formaldehyde oxidation VII (THF pathway) in an organism or community that the file does not name
Subsystem of output_orthofinder_from_UTI89 (PaulineGHG/aucomana), a genome-scale metabolic model of an organism or community that the file does not name. It holds 3 reactions and 2 genes.

1. 5,10-methylene-tetrahydrofolate dehydrogenase; 5,10-methylene-tetrahydrofolate cyclohydrolase (METHYLENETHFDEHYDROG-NADP-RXN)
   a 5,10-methylenetetrahydrofolate + NADP+ ⇌ a 5,10-methenyltetrahydrofolate + NADPH  (cytosol)
   Genes: SF0460

2. 5,10-methylene-tetrahydrofolate dehydrogenase; 5,10-methylene-tetrahydrofolate cyclohydrolase (METHENYLTHFCYCLOHYDRO-RXN)
   a 5,10-methenyltetrahydrofolate + H2O ⇌ an N10-formyltetrahydrofolate + H+  (cytosol)
   Genes: SF0460

3. formyltetrahydrofolate deformylase (FORMYLTHFDEFORMYL-RXN)
   an N10-formyltetrahydrofolate + H2O → a tetrahydrofolate + formate + H+  (cytosol)
   Genes: SF1232